Glycerophospholipid metabolism in Lacticaseibacillus rhamnosus
Subsystem of Lactobacillus rhamnosus strain Lr032 (Tjmoutinho/Lactobacillus), a genome-scale metabolic model of Lacticaseibacillus rhamnosus. It holds 9 reactions and 9 genes.
The model file names no subsystems; reactions are grouped by the subsystem or pathway that their identifiers have in BiGG, VMH, KEGG or MetaCyc, so a group may be only a fragment of its pathway.

1. sn-Glycero-3-phosphocholine glycerophosphohydrolase, EC 3.1.4.2, 3.1.4.46
   H2O + Glycerophosphocholine => H+ + Glycerol-3-phosphate + Choline  (cytosol)
   Genes: 47715__SBML_DOTaSBML_DOT__peg_._1172 or 47715__SBML_DOTaSBML_DOT__peg_._1937 or 47715__SBML_DOTaSBML_DOT__peg_._886

2. sn-Glycerol-3-phosphate:NADP+ 2-oxidoreductase, EC 1.1.1.94
   NADP + Glycerol-3-phosphate <=> NADPH + H+ + Glycerone-phosphate  (cytosol)
   Genes: 47715__SBML_DOTaSBML_DOT__peg_._364 or 47715__SBML_DOTaSBML_DOT__peg_._364

3. sn-Glycerol-3-phosphate:NAD+ 2-oxidoreductase, EC 1.1.1.8, 1.1.1.94
   NAD + Glycerol-3-phosphate <=> NADH + H+ + Glycerone-phosphate  (cytosol)
   Genes: 47715__SBML_DOTaSBML_DOT__peg_._364 or 47715__SBML_DOTaSBML_DOT__peg_._364

4. Acyl-CoA:glycerone-phosphate O-acyltransferase, EC 2.3.1.42
   Glycerone-phosphate + Acyl-CoA <=> CoA + Acylglycerone phosphate  (cytosol)
   Genes: 47715__SBML_DOTaSBML_DOT__peg_._1115

5. sn-Glycerol-3-phosphate:(acceptor) 2-oxidoreductase, EC 1.1.5.3, 1.1.99.5
   FAD + H+ + Glycerol-3-phosphate <=> Glycerone-phosphate + FADH2  (cytosol)
   Genes: 47715__SBML_DOTaSBML_DOT__peg_._1188

6. sn-Glycero-3-phosphoethanolamine glycerophosphohydrolase, EC 3.1.4.2, 3.1.4.46
   H2O + Glycerophosphoethanolamine <=> H+ + Glycerol-3-phosphate + Aminoethanol  (cytosol)
   Genes: 47715__SBML_DOTaSBML_DOT__peg_._1172 or 47715__SBML_DOTaSBML_DOT__peg_._1937 or 47715__SBML_DOTaSBML_DOT__peg_._886

7. CTP:sn-glycerol-3-phosphate cytidylyltransferase, EC 2.7.7.39
   CTP + Glycerol-3-phosphate => PPi + CDPglycerol  (cytosol)

8. ethanolamine ammonia-lyase (acetaldehyde-forming), EC 4.3.1.7
   Aminoethanol <=> NH3 + Acetaldehyde  (cytosol)
   Genes: 47715__SBML_DOTaSBML_DOT__peg_._2205 or 47715__SBML_DOTaSBML_DOT__peg_._875

9. ATP:choline phosphotransferase, EC 2.7.1.32
   ATP + Choline <=> ADP + H+ + Phosphocholine  (cytosol)
   Genes: 47715__SBML_DOTaSBML_DOT__peg_._2371

Genes: 47715__SBML_DOTaSBML_DOT__peg_._2205, 47715__SBML_DOTaSBML_DOT__peg_._875, 47715__SBML_DOTaSBML_DOT__peg_._364, 47715__SBML_DOTaSBML_DOT__peg_._1172, 47715__SBML_DOTaSBML_DOT__peg_._1937, 47715__SBML_DOTaSBML_DOT__peg_._886, 47715__SBML_DOTaSBML_DOT__peg_._2371, 47715__SBML_DOTaSBML_DOT__peg_._1115, 47715__SBML_DOTaSBML_DOT__peg_._1188